Biosynthesis of secondary metabolites - Uloborus diversus (part 2 of 2)
KEGG pathway udv01110
Organism: Uloborus diversus (Eukaryotes > Animals > other Arthropods > Chelicerates)
Derived from the reference map by orthology, which does not show that the pathway is active here.
Only part of this genome's gene assignments is listed here.

[Further reactions]
- Phosphatidylcholine <=> (9Z,12Z,15Z)-Octadecatrienoic acid. Phosphatidylcholine + H2O <=> 1-Acyl-sn-glycero-3-phosphocholine + (9Z,12Z,15Z)-Octadecatrienoic acid (R07859, EC 3.1.1.4). Catalysed by secretory phospholipase A2: 129216151, 129220250, 129223001, 129223348, 129224472, 129225871, 129225872, 129231676, 129233377; cytosolic phospholipase A2: 129219214; calcium-independent phospholipase A2: 129232819, 129234595.
- Phosphatidylethanolamine <=> 1,2-Diacyl-sn-glycerol. Phosphatidylethanolamine + H2O <=> 1,2-Diacyl-sn-glycerol + Ethanolamine phosphate (R02052, EC 3.1.4.62). Catalysed by sphingomyelin synthase / ceramide phosphoethanolamine synthase / phosphatidylethanolamine phospholipase C: 129226576; ceramide phosphoethanolamine synthase / phosphatidylethanolamine phospholipase C: SMSr (129226989).
- Phosphatidylethanolamine <=> 1,2-Diacyl-sn-glycerol. CDP-ethanolamine + 1,2-Diacyl-sn-glycerol <=> CMP + Phosphatidylethanolamine (R02057, EC 2.7.8.1). Catalysed by ethanolaminephosphotransferase: 129218324; choline/ethanolamine phosphotransferase: 129222671, 129230683, 129232369, 129233788.
- Phosphatidylserine <=> Phosphatidylethanolamine. Phosphatidylethanolamine + L-Serine <=> Phosphatidylserine + Ethanolamine (R07376, EC 2.7.8.29). Catalysed by phosphatidylserine synthase 2: 129219086.
- ADP <=> ATP. ATP + NDP <=> ADP + Nucleoside triphosphate (R00331, EC 2.7.4.6). Catalysed by nucleoside-diphosphate kinase: 129218501, 129225528, 129225639, 129228163, 129228419, 129230084.
- L-Ornithine <=> L-Glutamate 5-semialdehyde. L-Ornithine + 2-Oxoglutarate <=> L-Glutamate 5-semialdehyde + L-Glutamate (R00667, EC 2.6.1.13). Catalysed by ornithine--oxo-acid transaminase: Oat (129225949).
- L-Glutamate 5-semialdehyde <=> L-Glutamyl 5-phosphate. L-Glutamate 5-semialdehyde + Orthophosphate + NADP+ <=> L-Glutamyl 5-phosphate + NADPH + H+ (R03313, EC 1.2.1.41). Catalysed by delta-1-pyrroline-5-carboxylate synthetase: P5CS.
- L-Ornithine <=> Putrescine. L-Ornithine <=> Putrescine + CO2 (R00670, EC 4.1.1.17). Catalysed by ornithine decarboxylase: 129219740, 129219926, 129221150.
- S-Adenosylmethioninamine + Putrescine <=> Spermidine. S-Adenosylmethioninamine + Putrescine <=> 5'-Methylthioadenosine + Spermidine (R01920, EC 2.5.1.16). Catalysed by spermidine synthase: SpdS (129230603).
- sn-Glycerol 3-phosphate <=> Glycerone phosphate. sn-Glycerol 3-phosphate + NAD+ <=> Glycerone phosphate + NADH + H+ (R00842, EC 1.1.1.8). Catalysed by glycerol-3-phosphate dehydrogenase (NAD+): Gpdh1 (129221550).
- sn-Glycerol 3-phosphate <=> Glycerone phosphate. sn-Glycerol 3-phosphate + FAD <=> Glycerone phosphate + FADH2 (R00848, EC 1.1.5.3). Catalysed by glycerol-3-phosphate dehydrogenase: Gpo1 (129231205).
- sn-Glycerol 3-phosphate <=> 1-Acyl-sn-glycerol 3-phosphate. sn-Glycerol 3-phosphate + Acyl-CoA <=> 1-Acyl-sn-glycerol 3-phosphate + CoA (R00851, EC 2.3.1.15). Catalysed by glycerol-3-phosphate O-acyltransferase 1/2: 129229249, 129231432; glycerol-3-phosphate O-acyltransferase 3/4: 129228362, 129230975, Gpat4 (129233803).
- D-Ribulose 5-phosphate <=> D-Xylulose 5-phosphate (R01529, EC 5.1.3.1). Catalysed by ribulose-phosphate 3-epimerase: Rpe (129227801).
- 4-Hydroxy-3-polyprenylbenzoate <=> 3,4-Dihydroxy-5-polyprenylbenzoate. 4-Hydroxy-3-polyprenylbenzoate + 2 Reduced [2Fe-2S] ferredoxin + Oxygen + 2 H+ <=> 3,4-Dihydroxy-5-polyprenylbenzoate + 2 Oxidized [2Fe-2S] ferredoxin + H2O (R08770, EC 1.14.15.45). Catalysed by 4-hydroxy-3-polyprenylbenzoate 5-hydroxylase / 2-methoxy-6-polyprenylphenol 4-hydroxylase: Coq6 (129222194).
- 3,4-Dihydroxy-5-polyprenylbenzoate <=> 3-Methoxy-4-hydroxy-5-polyprenylbenzoate. 3,4-Dihydroxy-5-polyprenylbenzoate + S-Adenosyl-L-methionine <=> 3-Methoxy-4-hydroxy-5-polyprenylbenzoate + S-Adenosyl-L-homocysteine (R08771, EC 2.1.1.114). Catalysed by polyprenyldihydroxybenzoate methyltransferase / 3-demethylubiquinol 3-O-methyltransferase: 129223862.
- 3-Methoxy-4-hydroxy-5-polyprenylbenzoate <=> 2-Polyprenyl-6-methoxyphenol. 3-Methoxy-4-hydroxy-5-polyprenylbenzoate <=> 2-Polyprenyl-6-methoxyphenol + CO2 (R08772, EC 4.1.1.130). Catalysed by 4-hydroxy-3-methoxy-5-polyprenylbenzoate decarboxylase: 129231345, 129232345.
- 2-Polyprenyl-6-methoxyphenol <=> 2-Polyprenyl-6-methoxy-1,4-benzoquinone. 2-Polyprenyl-6-methoxyphenol + Oxygen <=> 2-Polyprenyl-6-methoxy-1,4-benzoquinone + H2O (R08773, EC 1.14.13.-). Catalysed by 4-hydroxy-3-polyprenylbenzoate 5-hydroxylase / 2-methoxy-6-polyprenylphenol 4-hydroxylase: Coq6.
- 2-Polyprenyl-6-methoxy-1,4-benzoquinone <=> 2-Polyprenyl-3-methyl-6-methoxy-1,4-benzoquinone. 2-Polyprenyl-6-methoxy-1,4-benzoquinone + S-Adenosyl-L-methionine <=> 2-Polyprenyl-3-methyl-6-methoxy-1,4-benzoquinone + S-Adenosyl-L-homocysteine (R08774). Catalysed by 2-methoxy-6-polyprenyl-1,4-benzoquinol methylase: Coq5.
- 2-Polyprenyl-3-methyl-6-methoxy-1,4-benzoquinone <=> 2-Polyprenyl-3-methyl-5-hydroxy-6-methoxy-1,4-benzoquinone. 2-Polyprenyl-3-methyl-6-methoxy-1,4-benzoquinone + Reduced acceptor + Oxygen <=> 2-Polyprenyl-3-methyl-5-hydroxy-6-methoxy-1,4-benzoquinone + Acceptor + H2O (R08775, EC 1.14.13.-). Catalysed by 3-demethoxyubiquinol 3-hydroxylase: Coq7.
- 2-Polyprenyl-3-methyl-5-hydroxy-6-methoxy-1,4-benzoquinone <=> Ubiquinone. 2-Polyprenyl-3-methyl-5-hydroxy-6-methoxy-1,4-benzoquinone + S-Adenosyl-L-methionine <=> Ubiquinone + S-Adenosyl-L-homocysteine (R08781, EC 2.1.1.64). Catalysed by polyprenyldihydroxybenzoate methyltransferase / 3-demethylubiquinol 3-O-methyltransferase: 129223862.
- 2-Polyprenyl-3-methyl-6-methoxy-1,4-benzoquinone <=> 2-Polyprenyl-3-methyl-5-hydroxy-6-methoxy-1,4-benzoquinone. 2-Polyprenyl-3-methyl-6-methoxy-1,4-benzoquinone + NADH + Oxygen <=> 2-Polyprenyl-3-methyl-5-hydroxy-6-methoxy-1,4-benzoquinone + NAD+ + H2O (R13408, EC 1.14.13.253). Catalysed by 3-demethoxyubiquinone 3-hydroxylase (NADH): Coq7.
- D-Fructose 6-phosphate <=> D-Fructose 1,6-bisphosphate. ATP + D-Fructose 6-phosphate <=> ADP + D-Fructose 1,6-bisphosphate (R00756, EC 2.7.1.11). Catalysed by 6-phosphofructokinase 1: 129231202, 129232198.
- D-Fructose 1,6-bisphosphate <=> Glycerone phosphate + D-Glyceraldehyde 3-phosphate (R01068, EC 4.1.2.13). Catalysed by fructose-bisphosphate aldolase, class I: Ald1 (129227486).
- D-Glyceraldehyde 3-phosphate <=> Glycerone phosphate (R01015, EC 5.3.1.1). Catalysed by triosephosphate isomerase (TIM): Tpi (129226411).
- D-Glyceraldehyde 3-phosphate <=> 3-Phospho-D-glyceroyl phosphate. D-Glyceraldehyde 3-phosphate + Orthophosphate + NAD+ <=> 3-Phospho-D-glyceroyl phosphate + NADH + H+ (R01061, EC 1.2.1.12). Catalysed by glyceraldehyde 3-phosphate dehydrogenase (phosphorylating): 129229984.
- D-Glyceraldehyde 3-phosphate + D-Fructose 6-phosphate <=> D-Erythrose 4-phosphate + D-Xylulose 5-phosphate. D-Fructose 6-phosphate + D-Glyceraldehyde 3-phosphate <=> D-Erythrose 4-phosphate + D-Xylulose 5-phosphate (R01067, EC 2.2.1.1). Catalysed by transketolase: 129217413, 129234639.
- D-Glyceraldehyde 3-phosphate + Sedoheptulose 7-phosphate <=> D-Xylulose 5-phosphate + D-Ribose 5-phosphate. Sedoheptulose 7-phosphate + D-Glyceraldehyde 3-phosphate <=> D-Ribose 5-phosphate + D-Xylulose 5-phosphate (R01641, EC 2.2.1.1). Catalysed by transketolase: 129217413, 129234639.
- D-Ribose 5-phosphate <=> 5-Phospho-alpha-D-ribose 1-diphosphate. ATP + D-Ribose 5-phosphate <=> AMP + 5-Phospho-alpha-D-ribose 1-diphosphate (R01049, EC 2.7.6.1). Catalysed by ribose-phosphate pyrophosphokinase: Prps (129221387), 129234391.
- D-Ribose 5-phosphate <=> D-Ribulose 5-phosphate (R01056, EC 5.3.1.6). Catalysed by ribose 5-phosphate isomerase A: Rpi (129221966).
- D-Glyceraldehyde 3-phosphate + Sedoheptulose 7-phosphate <=> D-Erythrose 4-phosphate + D-Fructose 6-phosphate. Sedoheptulose 7-phosphate + D-Glyceraldehyde 3-phosphate <=> D-Erythrose 4-phosphate + D-Fructose 6-phosphate (R08575, EC 2.2.1.2). Catalysed by transaldolase: Taldo (129225252).
- 2-Oxoadipate <=> Glutaryl-CoA. 2-Oxoadipate + CoA + NAD+ <=> Glutaryl-CoA + CO2 + NADH + H+ (R01933, EC 1.2.1.-). Catalysed by dihydrolipoyl dehydrogenase: 129222681; 2-oxoglutarate dehydrogenase E2 component (dihydrolipoamide succinyltransferase): 129220017; 2-oxoadipate dehydrogenase E1 component: 129221563.
- Glutaryl-CoA <=> Crotonoyl-CoA. Glutaryl-CoA + Electron-transferring flavoprotein <=> Crotonoyl-CoA + Reduced electron-transferring flavoprotein + CO2 (R02488, EC 1.3.8.6). Catalysed by glutaryl-CoA dehydrogenase: 129225135.
- L-2-Aminoadipate 6-semialdehyde <=> N6-(L-1,3-Dicarboxypropyl)-L-lysine. N6-(L-1,3-Dicarboxypropyl)-L-lysine + NAD+ + H2O <=> L-Glutamate + L-2-Aminoadipate 6-semialdehyde + NADH + H+ (R02313, EC 1.5.1.9). Catalysed by alpha-aminoadipic semialdehyde synthase: LKRSDH (129222849).
- N6-(L-1,3-Dicarboxypropyl)-L-lysine <=> L-Lysine. N6-(L-1,3-Dicarboxypropyl)-L-lysine + NADP+ + H2O <=> L-Lysine + 2-Oxoglutarate + NADPH + H+ (R00716, EC 1.5.1.8). Catalysed by alpha-aminoadipic semialdehyde synthase: LKRSDH.
- L-2-Aminoadipate <=> L-2-Aminoadipate 6-semialdehyde. L-2-Aminoadipate 6-semialdehyde + NAD+ + H2O <=> L-2-Aminoadipate + NADH + H+ (R03102, EC 1.2.1.31). Catalysed by aldehyde dehydrogenase family 7 member A1: Aldh7A1.
- L-2-Aminoadipate <=> L-2-Aminoadipate 6-semialdehyde. L-2-Aminoadipate 6-semialdehyde + NADP+ + H2O <=> L-2-Aminoadipate + NADPH + H+ (R03103, EC 1.2.1.31). Catalysed by aldehyde dehydrogenase family 7 member A1: Aldh7A1.
- Cephalosporin C <=> (7R)-7-(5-Carboxy-5-oxopentanoyl)aminocephalosporinate. Cephalosporin C + H2O + Oxygen <=> (7R)-7-(5-Carboxy-5-oxopentanoyl)aminocephalosporinate + Ammonia + Hydrogen peroxide (R07400, EC 1.4.3.3). Catalysed by D-amino-acid oxidase: Daao2 (129217402).
- S-Adenosyl-L-methionine <=> S-Adenosylmethioninamine. S-Adenosyl-L-methionine + H+ <=> S-Adenosylmethioninamine + CO2 (R00178, EC 4.1.1.50). Catalysed by S-adenosylmethionine decarboxylase: SamDC (129232610).
- L-Arginine <=> Urea + L-Ornithine. L-Arginine + H2O <=> L-Ornithine + Urea (R00551, EC 3.5.3.1). Catalysed by arginase: 129223988.
- L-Arginine <=> L-Citrulline. 2 L-Arginine + 4 Oxygen + 3 NADPH + 3 H+ <=> 2 Nitric oxide + 2 L-Citrulline + 3 NADP+ + 4 H2O (R00557, EC 1.14.13.39). Catalysed by nitric-oxide synthase, brain: Nos (129220616); nitric-oxide synthase, inducible: 129226862.
- Propanoyl-CoA <=> (S)-Methylmalonyl-CoA. ATP + Propanoyl-CoA + HCO3- <=> ADP + Orthophosphate + (S)-Methylmalonyl-CoA (R01859, EC 6.4.1.3). Catalysed by propionyl-CoA carboxylase alpha subunit: 129217086; propionyl-CoA carboxylase beta subunit: 129216807, 129217710.
- Isocitrate <=> 2-Oxoglutarate. Isocitrate + NAD+ <=> 2-Oxoglutarate + CO2 + NADH + H+ (R00709, EC 1.1.1.41). Catalysed by isocitrate dehydrogenase (NAD+): 129220664, 129221266, Idh3b (129229300), Idh3a (129229369).
- Isocitrate <=> Oxalosuccinate. Isocitrate + NADP+ <=> Oxalosuccinate + NADPH + H+ (R01899, EC 1.1.1.42). Catalysed by isocitrate dehydrogenase: Idh (129221269), 129232347, 129233885.
- Oxalosuccinate <=> 2-Oxoglutarate. Oxalosuccinate <=> 2-Oxoglutarate + CO2 (R00268, EC 1.1.1.42). Catalysed by isocitrate dehydrogenase: Idh, 129232347, 129233885.
- (S)-Malate <=> Fumarate. (S)-Malate <=> Fumarate + H2O (R01082, EC 4.2.1.2). Catalysed by fumarate hydratase, class II: 129232677.
- D-Glucose 1-phosphate <=> alpha-D-Glucose 6-phosphate (R00959, EC 5.4.2.2). Catalysed by phosphoglucomutase: Pgm1 (129232776); phosphoglucomutase / phosphopentomutase: 129221952, 129231873.
- alpha-D-Glucose 6-phosphate <=> beta-D-Glucose 6-phosphate (R02739, EC 5.1.3.15, 5.3.1.9). Catalysed by glucose-6-phosphate 1-epimerase: 129224059, 129224060; glucose-6-phosphate isomerase: Pgi (129216073).
- beta-D-Glucose 6-phosphate <=> D-Glucono-1,5-lactone 6-phosphate. beta-D-Glucose 6-phosphate + NADP+ <=> D-Glucono-1,5-lactone 6-phosphate + NADPH + H+ (R02736, EC 1.1.1.363, 1.1.1.49). Catalysed by glucose-6-phosphate 1-dehydrogenase: 129217593, 129225139.
- D-Glucono-1,5-lactone 6-phosphate <=> 6-Phospho-D-gluconate. D-Glucono-1,5-lactone 6-phosphate + H2O <=> 6-Phospho-D-gluconate (R02035, EC 3.1.1.31). Catalysed by 6-phosphogluconolactonase: 129226149, 129234021.
- 6-Phospho-D-gluconate <=> D-Ribulose 5-phosphate. 6-Phospho-D-gluconate + NADP+ <=> D-Ribulose 5-phosphate + CO2 + NADPH + H+ (R01528, EC 1.1.1.44). Catalysed by 6-phosphogluconate dehydrogenase: Pgd (129225577).
- 6-Phospho-D-gluconate <=> D-Ribulose 5-phosphate. 6-Phospho-D-gluconate + NAD+ <=> D-Ribulose 5-phosphate + CO2 + NADH + H+ (R10221, EC 1.1.1.343). Catalysed by 6-phosphogluconate dehydrogenase: Pgd.
- beta-D-Glucose 6-phosphate <=> D-Glucono-1,5-lactone 6-phosphate. beta-D-Glucose 6-phosphate + NAD+ <=> D-Glucono-1,5-lactone 6-phosphate + NADH + H+ (R10907, EC 1.1.1.363). Catalysed by glucose-6-phosphate 1-dehydrogenase: 129217593, 129225139.
- alpha-D-Glucose 6-phosphate <=> beta-D-Fructose 6-phosphate (R02740, EC 5.3.1.9). Catalysed by glucose-6-phosphate isomerase: Pgi.
- alpha-D-Glucose 6-phosphate <=> D-Fructose 6-phosphate (R13199, EC 5.3.1.9). Catalysed by glucose-6-phosphate isomerase: Pgi.
- D-Glucose 1-phosphate <=> D-Glucose 6-phosphate (R08639, EC 5.4.2.2). Catalysed by phosphoglucomutase: Pgm1.
- D-Glucose 6-phosphate <=> D-Glucose. ATP + D-Glucose <=> ADP + D-Glucose 6-phosphate (R00299, EC 2.7.1.1). Catalysed by hexokinase: 129218892, 129219222, 129220873, 129220879, 129231784.
- D-Glucono-1,5-lactone <=> D-Gluconic acid. D-Glucono-1,5-lactone + H2O <=> D-Gluconic acid (R01519, EC 3.1.1.17). Catalysed by gluconolactonase: 129218127.
- D-Glucose 6-phosphate <=> D-Glucose. D-Glucose 6-phosphate + H2O <=> D-Glucose + Orthophosphate (R00303, EC 3.1.3.9). Catalysed by glucose-6-phosphatase: G6P (129235142).
- D-Glucose 6-phosphate <=> D-Fructose 6-phosphate (R00771, EC 5.3.1.9). Catalysed by glucose-6-phosphate isomerase: Pgi.
- D-Glucose 6-phosphate <=> 1D-myo-Inositol 3-phosphate (R07324, EC 5.5.1.4). Catalysed by myo-inositol-1-phosphate synthase: 129225734, 129226382.
- 1D-myo-Inositol 3-phosphate <=> myo-Inositol. 1D-myo-Inositol 3-phosphate + H2O <=> myo-Inositol + Orthophosphate (R01187, EC 3.1.3.25). Catalysed by myo-inositol-1(or 4)-monophosphatase: 129233356.
- Starch <=> D-Glucose 1-phosphate. Starch + Orthophosphate <=> Amylose + D-Glucose 1-phosphate (R02111, EC 2.4.1.1). Catalysed by glycogen phosphorylase: 129221418, 129224218, 129231245; glycogen debranching enzyme: 129234249.
- Succinate <=> Succinyl-CoA. GTP + Succinate + CoA <=> GDP + Orthophosphate + Succinyl-CoA (R00432, EC 6.2.1.4). Catalysed by succinyl-CoA synthetase alpha subunit: 129219310, Scsalpha1 (129219730); succinyl-CoA synthetase beta subunit: 129220372, 129220374, ScsbetaG (129234434).
- Succinate <=> Succinyl-CoA. ITP + Succinate + CoA <=> IDP + Orthophosphate + Succinyl-CoA (R00727, EC 6.2.1.4). Catalysed by succinyl-CoA synthetase alpha subunit: 129219310, Scsalpha1; succinyl-CoA synthetase beta subunit: 129220372, 129220374, ScsbetaG.
- Succinate <=> Fumarate. Quinone + Succinate <=> Hydroquinone + Fumarate (R02164, EC 1.3.5.1). Catalysed by succinate dehydrogenase (ubiquinone) flavoprotein subunit: SdhA (129233512); succinate dehydrogenase (ubiquinone) iron-sulfur subunit: SdhB (129222041); succinate dehydrogenase (ubiquinone) cytochrome b560 subunit: 129233858; succinate dehydrogenase (ubiquinone) membrane anchor subunit: SdhD (129229829).
- L-Threonine <=> Glycine. L-Threonine <=> Glycine + Acetaldehyde (R00751, EC 4.1.2.48). Catalysed by threonine aldolase: 129232133, 129232134.
- Fe-coproporphyrin III <=> Coproporphyrin III. Fe-coproporphyrin III + 2 H+ <=> Coproporphyrin III + Fe2+ (R11329, EC 4.99.1.9). Catalysed by protoporphyrin/coproporphyrin ferrochelatase: FeCH.
- Aminofructose 6-phosphate <=> Iminoerythrose 4-phosphate. Aminofructose 6-phosphate + D-Ribose 5-phosphate <=> Iminoerythrose 4-phosphate + Sedoheptulose 7-phosphate (R06590, EC 2.2.1.1). Catalysed by transketolase: 129217413, 129234639.
- AMP <=> ADP. ADP + H2O <=> AMP + Orthophosphate (R00122, EC 3.6.1.5). Catalysed by apyrase: 129231234.
- AMP <=> ADP. ATP + AMP <=> 2 ADP (R00127, EC 2.7.4.3). Catalysed by adenylate kinase: Ak2 (129223812), Ak1 (129224055); adenylate kinase: Ak6 (129222529).
- AMP <=> IMP. AMP + H2O <=> IMP + Ammonia (R00181, EC 3.5.4.6). Catalysed by AMP deaminase: 129228251, 129234176.
- IMP <=> 1-(5'-Phosphoribosyl)-5-formamido-4-imidazolecarboxamide. IMP + H2O <=> 1-(5'-Phosphoribosyl)-5-formamido-4-imidazolecarboxamide (R01127, EC 3.5.4.10). Catalysed by phosphoribosylaminoimidazolecarboxamide formyltransferase / IMP cyclohydrolase: 129222853.
- IMP <=> Xanthosine 5'-phosphate. IMP + NAD+ + H2O <=> Xanthosine 5'-phosphate + NADH + H+ (R01130, EC 1.1.1.205). Catalysed by IMP dehydrogenase: ras (129227038).
- Xanthosine 5'-phosphate <=> Xanthine. Xanthosine 5'-phosphate + Diphosphate <=> Xanthine + 5-Phospho-alpha-D-ribose 1-diphosphate (R02142, EC 2.4.2.8). Catalysed by hypoxanthine phosphoribosyltransferase: 129222750, 129225289.
- Xanthosine 5'-phosphate <=> Xanthosine. Xanthosine 5'-phosphate + H2O <=> Xanthosine + Orthophosphate (R02719, EC 3.1.3.5). Catalysed by 5'-nucleotidase: 129220362, 129231601, 129231604, 129232524; 5'-nucleotidase: 129228681, 129228682.
- Xanthosine <=> Xanthine. Xanthosine + Orthophosphate <=> Xanthine + alpha-D-Ribose 1-phosphate (R02297, EC 2.4.2.1). Catalysed by purine-nucleoside phosphorylase: 129220113.
- AMP <=> ADP. Nucleoside triphosphate + AMP <=> NDP + ADP (R00333, EC 2.7.4.10). Catalysed by nucleoside-triphosphate--adenylate kinase: Ak3 (129225055).
- L-Asparagine <=> L-Aspartate. L-Asparagine + H2O <=> L-Aspartate + Ammonia (R00485, EC 3.5.1.1). Catalysed by L-asparaginase / beta-aspartyl-peptidase: 129225858.
- Sulfate <=> Adenylyl sulfate. ATP + Sulfate <=> Diphosphate + Adenylyl sulfate (R00529, EC 2.7.7.4). Catalysed by 3'-phosphoadenosine 5'-phosphosulfate synthase: Papss (129235124).
- Ethanol <=> Acetaldehyde. Ethanol + NADP+ <=> Acetaldehyde + NADPH + H+ (R00746, EC 1.1.1.2). Catalysed by alcohol dehydrogenase (NADP+): 129222620, 129227672, 129228704, 129228706.
- Ethanol <=> Acetaldehyde. Ethanol + NAD+ <=> Acetaldehyde + NADH + H+ (R00754, EC 1.1.1.1). Catalysed by S-(hydroxymethyl)glutathione dehydrogenase / alcohol dehydrogenase: Fdh (129228124), 129230261, 129230692, 129230693.
- 5-Phosphoribosylamine <=> 5-Phospho-alpha-D-ribose 1-diphosphate. 5-Phosphoribosylamine + Diphosphate + L-Glutamate <=> L-Glutamine + 5-Phospho-alpha-D-ribose 1-diphosphate + H2O (R01072, EC 2.4.2.14). Catalysed by amidophosphoribosyltransferase: 129227693.
- L-Leucine <=> 4-Methyl-2-oxopentanoate. L-Leucine + 2-Oxoglutarate <=> 4-Methyl-2-oxopentanoate + L-Glutamate (R01090, EC 2.6.1.42). Catalysed by branched-chain amino acid aminotransferase: 129216859, 129217091, 129218050.
- Butanoyl-CoA <=> Crotonoyl-CoA. Butanoyl-CoA + FAD <=> FADH2 + Crotonoyl-CoA (R01175, EC 1.3.3.6, 1.3.8.1, 1.3.8.7). Catalysed by acyl-CoA oxidase: ACOX1, 129223269, 129223280, 129224058; butyryl-CoA dehydrogenase: 129229317, Arc42 (129234612); acyl-CoA dehydrogenase: Mcad (129230162).
- alpha-D-Glucose <=> beta-D-Glucose (R01602, EC 5.1.3.3). Catalysed by aldose 1-epimerase: 129221965.
- beta-D-Glucose <=> beta-D-Glucose 6-phosphate. ATP + beta-D-Glucose <=> ADP + beta-D-Glucose 6-phosphate (R01600, EC 2.7.1.1). Catalysed by hexokinase: 129218892, 129219222, 129220873, 129220879, 129231784.
- beta-D-Glucose <=> beta-D-Glucose 6-phosphate. beta-D-Glucose + ADP <=> beta-D-Glucose 6-phosphate + AMP (R09086, EC 2.7.1.147). Catalysed by ADP-dependent glucokinase: 129229460.
- alpha-D-Glucose <=> alpha-D-Glucose 6-phosphate. ATP + alpha-D-Glucose <=> ADP + alpha-D-Glucose 6-phosphate (R01786, EC 2.7.1.1). Catalysed by hexokinase: 129218892, 129219222, 129220873, 129220879, 129231784.
- (S)-3-Hydroxybutanoyl-CoA <=> Acetoacetyl-CoA. (S)-3-Hydroxybutanoyl-CoA + NAD+ <=> Acetoacetyl-CoA + NADH + H+ (R01975, EC 1.1.1.35). Catalysed by 3-hydroxyacyl-CoA dehydrogenase: 129220302.
- 2-Hexaprenyl-3-methyl-5-hydroxy-6-methoxy-1,4-benzoquinone <=> Ubiquinone-6. 2-Hexaprenyl-3-methyl-5-hydroxy-6-methoxy-1,4-benzoquinone + S-Adenosyl-L-methionine <=> Ubiquinone-6 + S-Adenosyl-L-homocysteine (R02175, EC 2.1.1.64). Catalysed by polyprenyldihydroxybenzoate methyltransferase / 3-demethylubiquinol 3-O-methyltransferase: 129223862.
- Bilirubin beta-diglucuronide <=> D-Urobilinogen. Bilirubin beta-diglucuronide + 2 H2O + 3 Reduced acceptor <=> D-Urobilinogen + 2 D-Glucuronate + 3 Acceptor (R04979, EC 3.2.1.31). Catalysed by beta-glucuronidase: 129217345, 129227894.
- Bilirubin <=> Biliverdin. Bilirubin + NAD+ <=> Biliverdin + NADH + H+ (R02391, EC 1.3.1.24). Catalysed by biliverdin reductase / flavin reductase: 129229318.
- Bilirubin <=> Biliverdin. Bilirubin + NADP+ <=> Biliverdin + NADPH + H+ (R02393, EC 1.3.1.24). Catalysed by biliverdin reductase / flavin reductase: 129229318.
- Long-chain acyl-CoA <=> Long-chain alcohol. Long-chain acyl-CoA + 2 NADPH + 2 H+ <=> Long-chain alcohol + 2 NADP+ + CoA (R10104, EC 1.2.1.84). Catalysed by alcohol-forming fatty acyl-CoA reductase: 129218446, 129218447, 129219128, 129219383, 129222763, 129223033, 129230254, 129230639.
- (S)-3-Hydroxybutanoyl-CoA <=> Crotonoyl-CoA. (S)-3-Hydroxybutanoyl-CoA <=> Crotonoyl-CoA + H2O (R03026, EC 4.2.1.17). Catalysed by enoyl-CoA hydratase: Echs1 (129216003); enoyl-CoA hydratase / long-chain 3-hydroxyacyl-CoA dehydrogenase: Mtpalpha (129228182).
- (S)-2-Methylbutanoyl-CoA <=> 2-Methylbut-2-enoyl-CoA. (S)-2-Methylbutanoyl-CoA + Acceptor <=> 2-Methylbut-2-enoyl-CoA + Reduced acceptor (R03172, EC 1.3.8.1, 1.3.8.7). Catalysed by butyryl-CoA dehydrogenase: 129229317, Arc42; acyl-CoA dehydrogenase: Mcad.
- Links (S)-2-Methylbutanoyl-CoA and CoA. (S)-2-Methylbutanoyl-CoA + Enzyme N6-(dihydrolipoyl)lysine <=> CoA + [Dihydrolipoyllysine-residue (2-methylpropanoyl)transferase] S-(2-methylbutanoyl)dihydrolipoyllysine (R03174, EC 2.3.1.168). Catalysed by 2-oxoisovalerate dehydrogenase E2 component (dihydrolipoyl transacylase): 129223940, 129224152.
- Calcidiol <=> Vitamin D3. Calcidiol + [Oxidized NADPH---hemoprotein reductase] + H2O <=> Vitamin D3 + [Reduced NADPH---hemoprotein reductase] + Oxygen (R03611, EC 1.14.14.24). Catalysed by vitamin D 25-hydroxylase: 129233752.
- 5-Phosphoribosylamine <=> 5'-Phosphoribosylglycinamide. ATP + 5-Phosphoribosylamine + Glycine <=> ADP + Orthophosphate + 5'-Phosphoribosylglycinamide (R04144, EC 6.3.4.13). Catalysed by phosphoribosylamine--glycine ligase / phosphoribosylglycinamide formyltransferase / phosphoribosylformylglycinamidine cyclo-ligase: Gart (129229434).
- 5'-Phosphoribosylglycinamide <=> 5'-Phosphoribosyl-N-formylglycinamide. 10-Formyltetrahydrofolate + 5'-Phosphoribosylglycinamide <=> Tetrahydrofolate + 5'-Phosphoribosyl-N-formylglycinamide (R04325, EC 2.1.2.2). Catalysed by phosphoribosylamine--glycine ligase / phosphoribosylglycinamide formyltransferase / phosphoribosylformylglycinamidine cyclo-ligase: Gart.
- 5'-Phosphoribosyl-N-formylglycinamide <=> 2-(Formamido)-N1-(5'-phosphoribosyl)acetamidine. ATP + 5'-Phosphoribosyl-N-formylglycinamide + L-Glutamine + H2O <=> ADP + Orthophosphate + 2-(Formamido)-N1-(5'-phosphoribosyl)acetamidine + L-Glutamate (R04463, EC 6.3.5.3). Catalysed by phosphoribosylformylglycinamidine synthase: Pfas (129217275).
- 2-(Formamido)-N1-(5'-phosphoribosyl)acetamidine <=> Aminoimidazole ribotide. ATP + 2-(Formamido)-N1-(5'-phosphoribosyl)acetamidine <=> ADP + Orthophosphate + Aminoimidazole ribotide (R04208, EC 6.3.3.1). Catalysed by phosphoribosylamine--glycine ligase / phosphoribosylglycinamide formyltransferase / phosphoribosylformylglycinamidine cyclo-ligase: Gart.
- 1-(5-Phospho-D-ribosyl)-5-amino-4-imidazolecarboxylate <=> Aminoimidazole ribotide. 1-(5-Phospho-D-ribosyl)-5-amino-4-imidazolecarboxylate <=> Aminoimidazole ribotide + CO2 (R04209, EC 4.1.1.21). Catalysed by phosphoribosylaminoimidazole carboxylase / phosphoribosylaminoimidazole-succinocarboxamide synthase: Paics (129227709).
- 1-(5-Phospho-D-ribosyl)-5-amino-4-imidazolecarboxylate <=> 1-(5'-Phosphoribosyl)-5-amino-4-(N-succinocarboxamide)-imidazole. ATP + 1-(5-Phospho-D-ribosyl)-5-amino-4-imidazolecarboxylate + L-Aspartate <=> ADP + Orthophosphate + 1-(5'-Phosphoribosyl)-5-amino-4-(N-succinocarboxamide)-imidazole (R04591, EC 6.3.2.6). Catalysed by phosphoribosylaminoimidazole carboxylase / phosphoribosylaminoimidazole-succinocarboxamide synthase: Paics.
- 1-(5'-Phosphoribosyl)-5-amino-4-(N-succinocarboxamide)-imidazole <=> 1-(5'-Phosphoribosyl)-5-amino-4-imidazolecarboxamide. 1-(5'-Phosphoribosyl)-5-amino-4-(N-succinocarboxamide)-imidazole <=> Fumarate + 1-(5'-Phosphoribosyl)-5-amino-4-imidazolecarboxamide (R04559, EC 4.3.2.2). Catalysed by adenylosuccinate lyase: Adsl (129228259).
- 1-(5'-Phosphoribosyl)-5-amino-4-imidazolecarboxamide <=> 1-(5'-Phosphoribosyl)-5-formamido-4-imidazolecarboxamide. 10-Formyltetrahydrofolate + 1-(5'-Phosphoribosyl)-5-amino-4-imidazolecarboxamide <=> Tetrahydrofolate + 1-(5'-Phosphoribosyl)-5-formamido-4-imidazolecarboxamide (R04560, EC 2.1.2.3). Catalysed by phosphoribosylaminoimidazolecarboxamide formyltransferase / IMP cyclohydrolase: 129222853.
- (2S,3S)-3-Hydroxy-2-methylbutanoyl-CoA <=> 2-Methylacetoacetyl-CoA. (2S,3S)-3-Hydroxy-2-methylbutanoyl-CoA + NAD+ <=> 2-Methylacetoacetyl-CoA + NADH + H+ (R04203, EC 1.1.1.178, 1.1.1.35). Catalysed by 3-hydroxyacyl-CoA dehydrogenase: 129220302; 3-hydroxyacyl-CoA dehydrogenase / 3-hydroxy-2-methylbutyryl-CoA dehydrogenase: 129217412, 129217414, 129217417.
- (2S,3S)-3-Hydroxy-2-methylbutanoyl-CoA <=> 2-Methylbut-2-enoyl-CoA. (2S,3S)-3-Hydroxy-2-methylbutanoyl-CoA <=> 2-Methylbut-2-enoyl-CoA + H2O (R04204, EC 4.2.1.17). Catalysed by enoyl-CoA hydratase: Echs1; enoyl-CoA hydratase / long-chain 3-hydroxyacyl-CoA dehydrogenase: Mtpalpha.
- alpha-D-Glucose <=> alpha-D-Glucose 6-phosphate. alpha-D-Glucose + ADP <=> alpha-D-Glucose 6-phosphate + AMP (R09085, EC 2.7.1.147). Catalysed by ADP-dependent glucokinase: 129229460.
- Very-long-chain (3R)-3-hydroxyacyl-CoA <=> Very-long-chain 3-oxoacyl-CoA. Very-long-chain (3R)-3-hydroxyacyl-CoA + NADP+ <=> Very-long-chain 3-oxoacyl-CoA + NADPH + H+ (R10826, EC 1.1.1.330). Catalysed by 17beta-estradiol 17-dehydrogenase / very-long-chain 3-oxoacyl-CoA reductase: 129225245, 129229710.
- Very-long-chain (3R)-3-hydroxyacyl-CoA <=> Very-long-chain trans-2,3-dehydroacyl-CoA. Very-long-chain (3R)-3-hydroxyacyl-CoA <=> Very-long-chain trans-2,3-dehydroacyl-CoA + H2O (R10827, EC 4.2.1.134). Catalysed by very-long-chain (3R)-3-hydroxyacyl-CoA dehydratase: 129224637, 129232337, Hacd1 (129235122).
- Very-long-chain trans-2,3-dehydroacyl-CoA <=> Very-long-chain acyl-CoA. Very-long-chain acyl-CoA + NADP+ <=> Very-long-chain trans-2,3-dehydroacyl-CoA + NADPH + H+ (R10828, EC 1.3.1.93). Catalysed by very-long-chain enoyl-CoA reductase: Sc2 (129221569).
- UDP-glucose <=> D-Glucose 1-phosphate. UDP-glucose + H2O <=> UMP + D-Glucose 1-phosphate (R00287, EC 3.6.1.9). Catalysed by ectonucleotide pyrophosphatase/phosphodiesterase family member 1/3: 129219694, 129226341.
- UDP-glucose <=> D-Glucose 1-phosphate. UTP + D-Glucose 1-phosphate <=> Diphosphate + UDP-glucose (R00289, EC 2.7.7.9). Catalysed by UTP--glucose-1-phosphate uridylyltransferase: UGP (129220207), 129224124, 129233726.
- UDP-glucose <=> Amylose. UDP-glucose + Amylose <=> UDP + Amylose (R00292, EC 2.4.1.11). Catalysed by glycogen synthase: GlyS (129224697); glycogenin: 129217093, Gyg (129219779).
- D-Fructose <=> D-Fructose 6-phosphate. ATP + D-Fructose <=> ADP + D-Fructose 6-phosphate (R00760, EC 2.7.1.1). Catalysed by hexokinase: 129218892, 129219222, 129220873, 129220879, 129231784.
- Sucrose <=> D-Fructose. Sucrose + H2O <=> D-Fructose + D-Glucose (R00801, EC 3.2.1.20). Catalysed by alpha-glucosidase: 129217235, 129226270, 129226271, 129235228; maltase-glucoamylase: 129216387, 129217505; lysosomal alpha-glucosidase: 129225672, 129225816, 129234446.
- (S)-3-Methyl-2-oxopentanoic acid + Enzyme N6-(lipoyl)lysine <=> [Dihydrolipoyllysine-residue (2-methylpropanoyl)transferase] S-(2-methylbutanoyl)dihydrolipoyllysine + CO2 (R04225, EC 1.2.4.4). Catalysed by 2-oxoisovalerate dehydrogenase E1 component subunit alpha: 129227512, 129231616; 2-oxoisovalerate dehydrogenase E1 component subunit beta: 129225566, 129225629.
- Enzyme N6-(dihydrolipoyl)lysine + NAD+ <=> Enzyme N6-(lipoyl)lysine + NADH + H+ (R07618, EC 1.8.1.4). Catalysed by dihydrolipoyl dehydrogenase: 129222681.

[Other genes on the map]
- 129231376: dihydrolipoamide dehydrogenase-binding protein of pyruvate dehydrogenase complex [K13997]
- 129233173: inositol monophosphatase 3-like [K15759; EC 3.1.3.7]
- 129233272: inositol monophosphatase 3-like [K15759; EC 3.1.3.7]

[Modules complete in this genome]
- C5 isoprenoid biosynthesis, mevalonate pathway (M00095)
- Heme biosynthesis, animals and fungi, glycine => heme (M00868)
